Pyruvate to Cytochrome bd Terminal Oxidase Electron Transfer (SMP0511117)

Organism: Bacteroides massiliensis
Category: Metabolite Pathway / Metabolic
Propagated by homology from SMP0122251

Description
The reaction of pyruvate to cytochrome bd terminal oxidase electron transfer starts with 2 pyruvate and 2 water molecules reacting in a pyruvate oxidase resulting in the release of 4 electrons into the inner membrane, and releasing 2 carbon dioxide molecules , 2 acetate and 4 hydrogen ion into the cytosol. 2 ubiquinone,4 hydrogen ion and 4 electron ion react resulting in the release of 2 ubiquinol . The 2 ubiquinol in turn release 4 hydrogen ions into the periplasmic space through a cytochrome bd-I terminal oxidase and releasing 4 electrons through the enzyme. Oxygen and 4 hydrogen ion reacts with the 4 electrons resulting in 2 water molecules.